One subsystem of Gut microbiome atlas model msp_0431, a genome-scale metabolic model of [Eubacterium] sp. CAG:274 (metagenomic species pangenome msp_0431): 52 reactions.
The model file names no subsystems; reactions are grouped by the subsystem or pathway that their identifiers have in BiGG, VMH, KEGG or MetaCyc, so a group may be only a fragment of its pathway.

reaction | equation | compartment | EC | gene rule | PMID
UDPglucose pyrophosphohydrolase | H2O + UDP-glucose → Glucose-1-phosphate + UMP | cytosol | 3.6.1.8, 3.6.1.9, 3.6.1.45 | - | -
ATP:nucleoside-phosphate phosphotransferase | ATP + UMP ⇌ ADP + UDP | cytosol | 2.7.4.4, 2.7.4.14, 2.7.4.22, 2.7.4.- | - | -
Uridine 5'-monophosphate phosphohydrolase | H2O + UMP → Phosphate + H+ + Uridine | cytosol | 3.1.3.5, 3.1.3.5 | - | -
ATP:uridine 5'-phosphotransferase | ATP + Uridine → ADP + UMP | cytosol | 2.7.1.48 | - | -
Orotidine-5'-phosphate carboxy-lyase | H+ + Orotidylic acid ⇌ CO2 + UMP | cytosol | 4.1.1.23 | - | -
UTP:uridine 5'-phosphotransferase | UTP + Uridine → UDP + UMP | cytosol | 2.7.1.48 | - | -
GTP:uridine 5'-phosphotransferase | GTP + Uridine → GDP + UMP | cytosol | 2.7.1.48 | - | -
ITP:uridine 5'-phosphotransferase | ITP + Uridine → IDP + UMP | cytosol | 2.7.1.48 | - | -
Uridine:orthophosphate ribosyltransferase | Phosphate + H+ + Uridine ⇌ Uracil + Ribose 1-phosphate | cytosol | 2.4.2.2, 2.4.2.3 | - | -
UMP:pyrophosphate phosphoribosyltransferase | Uracil + PRPP → PPi + UMP | cytosol | 2.4.2.9 | - | -
deoxyuridine:orthophosphate 2-deoxy-D-ribosyltransferase | Phosphate + H+ + Deoxyuridine ⇌ Uracil + deoxyribose-1-phosphate | cytosol | 2.4.2.1, 2.4.2.4, 2.4.2.23, 2.4.2.2 | - | -
Thymidine:orthophosphate deoxyribosyltransferase | Phosphate + H+ + Thymidine ⇌ Thymine + deoxyribose-1-phosphate | cytosol | 2.4.2.4 | - | -
Cytidine:orthophosphate alpha-D-ribosyltransferase | Phosphate + H+ + Cytidine ⇌ Cytosine + Ribose 1-phosphate | cytosol | 2.4.2.2 | - | -
Cytidine-5'-monophosphate phosphoribo(deoxyribo)hydrolase | H2O + CMP ⇌ ribose-5-phosphate + Cytosine | cytosol | 3.2.2.10 | - | -
Cytosine aminohydrolase | H2O + H+ + Cytosine → NH3 + Uracil | cytosol | 3.5.4.1 | - | -
dGTP:uridine 5'-phosphotransferase | dGTP + Uridine → UMP + dGDP | cytosol | 2.7.1.48 | - | -
dUTP:uridine 5'-phosphotransferase | Uridine + dUTP → UMP + dUDP | cytosol | 2.7.1.48 | - | -
ATP:dTMP phosphotransferase | ATP + dUMP ⇌ ADP + dUDP | cytosol | 2.7.4.4, 2.7.4.9 | - | -
Cytidine-5'-monophosphate phosphohydrolase | H2O + CMP → Phosphate + H+ + Cytidine | cytosol | 3.1.3.5, 3.1.3.5 | - | -
ATP:cytidine 5'-phosphotransferase | ATP + Cytidine → ADP + CMP | cytosol | 2.7.1.48 | - | -
UTP:cytidine 5'-phosphotransferase | UTP + Cytidine → UDP + CMP | cytosol | 2.7.1.48 | - | -
GTP:cytidine 5'-phosphotransferase | GTP + Cytidine → GDP + CMP | cytosol | 2.7.1.48 | - | -
ITP:cytidine 5'-phosphotransferase | ITP + Cytidine → CMP + IDP | cytosol | 2.7.1.48 | - | -
Cytidine aminohydrolase | H2O + H+ + Cytidine → NH3 + Uridine | cytosol | 3.5.4.5 | - | -
dGTP:cytidine 5'-phosphotransferase | dGTP + Cytidine → CMP + dGDP | cytosol | 2.7.1.48 | - | -
dUTP:cytidine 5'-phosphotransferase | dUTP + Cytidine → CMP + dUDP | cytosol | 2.7.1.48 | - | -
ATP:CMP phosphotransferase | ATP + CMP ⇌ ADP + CDP | cytosol | 2.7.4.14 | - | -
Carbon-dioxide:L-glutamine amido-ligase (ADP-forming, | H2O + 2 ATP + L-Glutamine + H2CO3 → 2 ADP + Phosphate + L-Glutamate + H+ + Carbamoylphosphate | cytosol | 6.3.5.5 | - | -
Carbamoyl-phosphate:L-aspartate carbamoyltransferase | L-Aspartate + Carbamoylphosphate → Phosphate + 2 H+ + N-Carbamoyl-L-aspartate | cytosol | 2.1.3.2 | - | -
(S)-Dihydroorotate amidohydrolase | H2O + S-Dihydroorotate ⇌ H+ + N-Carbamoyl-L-aspartate | cytosol | 3.5.2.3 | - | -
N-Carbamoyl-beta-alanine amidohydrolase | H2O + 2 H+ + 3-Ureidopropanoate → CO2 + NH3 + beta-Alanine | cytosol | 3.5.1.6 | - | -
P1,P4-Bis(5'-nucleosyl)-tetraphosphate nucleotidohydrolase | H2O + UppppU → UTP + UMP | cytosol | 3.6.1.17 | - | -
UTP:ammonia ligase(ADP-forming) | ATP + NH3 + UTP ⇌ ADP + Phosphate + CTP + 2 H+ | cytosol | 6.3.4.2 | - | -
CTP pyrophosphohydrolase | H2O + CTP → PPi + CMP | cytosol | 3.6.1.8 | - | -
UTP:ammonia ligase(ADP-forming) | H2O + ATP + L-Glutamine + UTP → ADP + Phosphate + L-Glutamate + CTP + 2 H+ | cytosol | 6.3.4.2 | - | -
Uridine triphosphate pyrophosphohydrolase | H2O + UTP → PPi + UMP | cytosol | 3.6.1.8, 3.6.1.19 | - | -
Ribonucleotide reductase: UTP | UTP + trdrd → H2O + dUTP + trdox | cytosol | 1.17.4.2 | - | -
dUTP nucleotidohydrolase | H2O + dUTP → PPi + dUMP | cytosol | 3.6.1.19, 3.6.1.23 | - | -
5'-nucleotidase (dUMP) | H2O + dUMP → Phosphate + H+ + Deoxyuridine | cytosol | 3.1.3.5, 3.1.3.5 | - | -
ATP:deoxyuridine 5'-phosphotransferase | ATP + Deoxyuridine → ADP + dUMP | cytosol | 2.7.1.21 | - | -
5-Methylcytosine aminohydrolase | H2O + H+ + 5-Methylcytosine → NH3 + Thymine | cytosol | 3.5.4.1 | - | -
(S)-Dihydroorotate:(acceptor) oxidoreductase | NADH + H+ + Orotate → NAD + S-Dihydroorotate | cytosol | 1.3.1.14, 1.3.99.11, 1.3.3.2 | - | -
Orotidine-5'-phosphate:pyrophosphate phosphoribosyltransferase | PRPP + Orotate → PPi + Orotidylic acid | cytosol | 2.4.2.10 | - | -
ATP:dTMP phosphotransferase | ATP + dTMP ⇌ ADP + dTDP | cytosol | 2.7.4.12, 2.7.4.9 | - | -
Deoxycytidine aminohydrolase | H2O + H+ + Deoxycytidine → NH3 + Deoxyuridine | cytosol | 3.5.4.14, 3.5.4.5 | - | -
2',3'-Cyclic UMP 3'-nucleotidohydrolase | H2O + 2',3'-Cyclic UMP → 3'-UMP | cytosol | 3.1.4.16 | - | -
Uridine 3'-monophosphate phosphohydrolase | H2O + 3'-UMP → Phosphate + H+ + Uridine | cytosol | 3.1.3.6 | - | -
2',3'-Cyclic CMP 3'-nucleotidohydrolase | H2O + 2',3'-Cyclic CMP → 3'-CMP | cytosol | 3.1.4.16 | - | -
Cytidine 3'-phosphate phosphohydrolase | H2O + 3'-CMP → Phosphate + H+ + Cytidine | cytosol | 3.1.3.6 | - | -
3-Ureidoisobutyrate amidohydrolase | H2O + 2 H+ + 3-Ureidoisobutyrate → CO2 + NH3 + 3-Aminoisobutanoate | cytosol | 3.5.1.6 | - | -
TRDR | NADP + trdrd → NADPH + H+ + trdox | cytosol | 1.6.4.5, 1.8.1.9 | - | -
2'-Deoxyuridine 5'-diphosphate:oxidized-thioredoxin | UDP + trdrd → H2O + dUDP + trdox | cytosol | 1.17.4.1 | - | -

Subsystem: Pyrimidine metabolism